Pathway: Biosynthesis of cofactors - Entamoeba dispar
KEGG pathway edi01240
Organism: Entamoeba dispar (Eukaryotes > Protists > Amoebozoa > Entamoeba)
Derived from the reference map by orthology, which does not show that the pathway is active here.
Class: Pathway map

## Coenzyme A biosynthesis, pantothenate => CoA (module M00120, partly present)
Step 1: Pantothenate => D-4'-Phosphopantothenate. ATP + Pantothenate <=> ADP + D-4'-Phosphopantothenate (R03018, EC 2.7.1.33). Catalysed by type II pantothenate kinase: EDI_251320.
Step 2: D-4'-Phosphopantothenate => (R)-4'-Phosphopantothenoyl-L-cysteine. CTP + D-4'-Phosphopantothenate + L-Cysteine <=> CMP + Diphosphate + (R)-4'-Phosphopantothenoyl-L-cysteine (R04231, EC 6.3.2.5). Catalysed by phosphopantothenoylcysteine decarboxylase / phosphopantothenate---cysteine ligase: EDI_280130, EDI_302820.
Step 3: (R)-4'-Phosphopantothenoyl-L-cysteine => Pantetheine 4'-phosphate. (R)-4'-Phosphopantothenoyl-L-cysteine <=> Pantetheine 4'-phosphate + CO2 (R03269, EC 4.1.1.36). Catalysed by phosphopantothenoylcysteine decarboxylase / phosphopantothenate---cysteine ligase: EDI_280130, EDI_302820.
Step 4: Pantetheine 4'-phosphate => Dephospho-CoA. ATP + Pantetheine 4'-phosphate <=> Diphosphate + Dephospho-CoA (R03035, EC 2.7.7.3). Catalysed by pantetheine-phosphate adenylyltransferase: EDI_244290, EDI_244380.
Step 5: Dephospho-CoA => CoA. ATP + Dephospho-CoA <=> ADP + CoA (R00130, EC 2.7.1.24). Catalysed by dephospho-CoA kinase: EDI_059900, EDI_181320.

## Pyrimidine ribonucleotide biosynthesis, UMP => UDP/UTP,CDP/CTP (module M00052, partly present)
Step 1: UMP <=> UDP. ATP + UMP <=> ADP + UDP (R00158, EC 2.7.4.14). Catalysed by UMP-CMP kinase: EDI_185080, EDI_246380.
Step 2: UDP <=> UTP. ATP + UDP <=> ADP + UTP (R00156, EC 2.7.4.6). Catalysed by nucleoside-diphosphate kinase: EDI_309660.
Step 3: UTP => CTP. Reaction R00571 or R00573. No gene is listed for this step.
Step 4: CTP <=> CDP. ATP + CDP <=> ADP + CTP (R00570, EC 2.7.4.6). Catalysed by nucleoside-diphosphate kinase: EDI_309660.

## Adenine ribonucleotide biosynthesis, IMP => ADP,ATP (module M00049, partly present)
Step 1: IMP => N6-(1,2-Dicarboxyethyl)-AMP. Reaction R01135. No gene is listed for this step.
Step 2: N6-(1,2-Dicarboxyethyl)-AMP => AMP. Reaction R01083. No gene is listed for this step.
Step 3: AMP => ADP. ATP + AMP <=> 2 ADP (R00127, EC 2.7.4.3). Catalysed by adenylate kinase: EDI_271660; adenylate kinase: EDI_319260.
Step 4: ADP => ATP. ATP + NDP <=> ADP + Nucleoside triphosphate (R00331, EC 2.7.4.6). Catalysed by nucleoside-diphosphate kinase: EDI_309660.

## Further reactions
- L-Glutamate => L-Glutamyl-tRNA(Glu). tRNA(Glu) + L-Glutamate + ATP <=> L-Glutamyl-tRNA(Glu) + Diphosphate + AMP (R05578, EC 6.1.1.17). Catalysed by glutamyl-tRNA synthetase: EDI_306280.
- Riboflavin => FMN. ATP + Riboflavin <=> ADP + FMN (R00549, EC 2.7.1.26). Catalysed by riboflavin kinase: EDI_299620.
- Nicotinate D-ribonucleotide => Deamino-NAD+. ATP + Nicotinate D-ribonucleotide <=> Diphosphate + Deamino-NAD+ (R03005, EC 2.7.7.1, 2.7.7.18). Catalysed by nicotinamide mononucleotide adenylyltransferase: EDI_275390, EDI_323960.
- Deamino-NAD+ => NAD+. ATP + Deamino-NAD+ + L-Glutamine + H2O <=> AMP + Diphosphate + NAD+ + L-Glutamate (R00257, EC 6.3.5.1). Catalysed by NAD+ synthase (glutamine-hydrolysing): EDI_339200.
- D-Fructose 6-phosphate => D-Mannose 6-phosphate. D-Mannose 6-phosphate <=> D-Fructose 6-phosphate (R00772, EC 5.3.1.8). Catalysed by mannose-6-phosphate isomerase: EDI_074350.
- D-Mannose 6-phosphate <=> D-Mannose 1-phosphate (R01818, EC 5.4.2.8). Catalysed by phosphomannomutase: EDI_165190.
- D-Glucose 1-phosphate => UDP-glucose. UTP + D-Glucose 1-phosphate <=> Diphosphate + UDP-glucose (R00289, EC 2.7.7.9). Catalysed by UTP--glucose-1-phosphate uridylyltransferase: EDI_026840.
- D-Glucuronate => L-Gulonate. L-Gulonate + NADP+ <=> D-Glucuronate + NADPH + H+ (R01481, EC 1.1.1.2). Catalysed by alcohol dehydrogenase (NADP+): EDI_098020, EDI_307670.
- 2-Oxo-3-hydroxy-4-phosphobutanoate <=> O-Phospho-4-hydroxy-L-threonine. O-Phospho-4-hydroxy-L-threonine + 2-Oxoglutarate <=> 2-Oxo-3-hydroxy-4-phosphobutanoate + L-Glutamate (R05085, EC 2.6.1.52). Catalysed by phosphoserine aminotransferase: EDI_151280, EDI_201050.
- Thiamine => Thiamin diphosphate. ATP + Thiamine <=> AMP + Thiamin diphosphate (R00619, EC 2.7.6.2). Catalysed by thiamine pyrophosphokinase: EDI_195680.
- N-Carbamoyl-L-aspartate => (S)-Dihydroorotate. (S)-Dihydroorotate + H2O <=> N-Carbamoyl-L-aspartate (R01993, EC 3.5.2.3). Catalysed by dihydroorotase: EDI_341970.
- (2R)-O-Phospho-3-sulfolactate => (2R)-3-Sulfolactate. (2R)-O-Phospho-3-sulfolactate + H2O <=> (2R)-3-Sulfolactate + Orthophosphate (R05789, EC 3.1.3.71). Catalysed by 2-phosphosulfolactate phosphatase: EDI_263600.
- L-Valine <=> 3-Methyl-2-oxobutanoic acid. L-Valine + 2-Oxoglutarate <=> 3-Methyl-2-oxobutanoic acid + L-Glutamate (R01214, EC 2.6.1.42). Catalysed by branched-chain amino acid aminotransferase: EDI_168430.
- 3-Aminopropanal => beta-Alanine. 3-Aminopropanal + NAD+ + H2O <=> beta-Alanine + NADH + H+ (R00904, EC 1.2.1.3). Catalysed by aldehyde dehydrogenase (NAD+): EDI_256950.
- NAD+ => NADP+. ATP + NAD+ <=> ADP + NADP+ (R00104, EC 2.7.1.23). Catalysed by NAD+ kinase: EDI_113320.
- Pyridoxal <=> Pyridoxal phosphate. ATP + Pyridoxal <=> ADP + Pyridoxal phosphate (R00174, EC 2.7.1.35). Catalysed by pyridoxine kinase: EDI_012360.
- L-Methionine => S-Adenosyl-L-methionine. Orthophosphate + Diphosphate + S-Adenosyl-L-methionine <=> ATP + L-Methionine + H2O (R00177, EC 2.5.1.6). Catalysed by S-adenosylmethionine synthetase: EDI_134010.
- Nicotinate => Nicotinate D-ribonucleotide. Nicotinate D-ribonucleotide + Diphosphate + ADP + Orthophosphate <=> Nicotinate + 5-Phospho-alpha-D-ribose 1-diphosphate + ATP + H2O + H+ (R01724, EC 6.3.4.21). Catalysed by nicotinate phosphoribosyltransferase: EDI_247850.
- Pyridoxine <=> Pyridoxine phosphate. ATP + Pyridoxine <=> ADP + Pyridoxine phosphate (R01909, EC 2.7.1.35). Catalysed by pyridoxine kinase: EDI_012360.
- L-Cysteine => [Enzyme]-S-sulfanylcysteine. [Enzyme]-cysteine + L-Cysteine <=> [Enzyme]-S-sulfanylcysteine + L-Alanine (R07460, EC 2.8.1.7). Catalysed by cysteine desulfurase: EDI_096120.
